One subsystem of Path2Models BMID000000141014, a genome-scale metabolic model of Enterobacter asburiae (strain LF7a): 18 reactions and 15 genes.
The model assigns no subsystems; reactions are grouped by the KEGG pathway of their KEGG reaction, so a group may be only a fragment of its pathway. Arrows are two-way because the pipeline did not curate directions.

- CoA + acetoacetyl-CoA(4-) <-> 2 acetyl-CoA(4-) in the intracellular. Acetyl-CoA:acetyl-CoA C-acetyltransferase (EC 2.3.1.16, 2.3.1.9), encoded by Entas_3549.
- CoA + 2-methylacetoacetyl-CoA(4-) <-> acetyl-CoA(4-) + propionyl-CoA(4-) in the intracellular. acetyl-CoA:propanoyl-CoA 2-C-acetyltransferase (EC 2.3.1.16, 2.3.1.9), encoded by Entas_3055 or Entas_4233.
- CoA + NAD(+) + (S)-methylmalonate semialdehyde <-> NADH(2-) + CO(2) + propionyl-CoA(4-) in the intracellular. (S)-Methylmalonate semialdehyde:NAD+ oxidoreductase (CoA-propanoylating) (EC 1.2.1.27), encoded by Entas_3223.
- 2 H(+) + (S)-3-methyl-2-oxovalerate + Thiamine diphosphate <-> CO(2) + 2-Methyl-1-hydroxybutyl-TPP in the intracellular. R07603 (EC 1.2.4.4), encoded by Entas_0716.
- H(+) + [Dihydrolipoyllysine-residue (2-methylpropanoyl)transferase] S-(2-methylbutanoyl)dihydrolipoyllysine + Thiamine diphosphate <-> 2-Methyl-1-hydroxybutyl-TPP + Enzyme N6-(lipoyl)lysine in the intracellular. R07604 (EC 1.2.4.4), encoded by Entas_0716.
- H(+) + NADH(2-) + Enzyme N6-(lipoyl)lysine <-> dihydrolipoylprotein + NAD(+) in the intracellular. enzyme N6-(dihydrolipoyl)lysine:NAD+ oxidoreductase (EC 1.8.1.4), encoded by Entas_0716 or Entas_1204 or Entas_1205 or Entas_0714 or Entas_0715.
- dihydrolipoylprotein + 2-methylbutanoyl-CoA <-> CoA + [Dihydrolipoyllysine-residue (2-methylpropanoyl)transferase] S-(2-methylbutanoyl)dihydrolipoyllysine in the intracellular. (S)-2-methylbutanoyl-CoA:enzyme N6-(dihydrolipoyl)lysine S-(2-methylbutanoyl)transferase (EC 2.3.1.168), encoded by Entas_0716.
- 3-hydroxy-2-isobutyrate + NAD(+) <-> H(+) + NADH(2-) + (S)-methylmalonate semialdehyde in the intracellular. 3-Hydroxy-2-methylpropanoate:NAD+ oxidoreductase (EC 1.1.1.31, 1.1.1.35), encoded by Entas_3054 or Entas_4232.
- H(+) + NADH(2-) + 2-methylacetoacetyl-CoA(4-) <-> (2S,3S)-3-hydroxy-2-methylbutanoyl-CoA(4-) + NAD(+) in the intracellular. (2S,3S)-3-hydroxy-2-methylbutanoyl-CoA:NAD+ oxidoreductase (EC 1.1.1.178, 1.1.1.35), encoded by Entas_3054 or Entas_4232.
- H2O + 2-methylbut-2-enoyl-CoA <-> (2S,3S)-3-hydroxy-2-methylbutanoyl-CoA(4-) in the intracellular. (2S,3S)-3-Hydroxy-2-methylbutanoyl-CoA hydro-liase (EC 4.2.1.17), encoded by Entas_2031 or Entas_3054 or Entas_4232.
- H(+) + NADH(2-) + NH4(+) + 4-methyl-2-oxopentanoate <-> L-leucine zwitterion + H2O + NAD(+) in the intracellular. L-leucine:NAD+ oxidoreductase (deaminating) (EC 1.4.1.9), encoded by Entas_4300.
- 4-methyl-2-oxopentanoate + L-glutamate <-> L-leucine zwitterion + 2-oxoglutarate in the intracellular. L-Leucine:2-oxoglutarate aminotransferase (EC 2.6.1.42, 2.6.1.6, 2.6.1.67), encoded by Entas_4300.
- 3-methyl-2-oxobutanoate + L-glutamate <-> L-valine zwitterion + 2-oxoglutarate in the intracellular. L-Valine:2-oxoglutarate aminotransferase (EC 2.6.1.42, 2.6.1.6), encoded by Entas_4300 or Entas_0170 or Entas_3006.
- 2-oxoglutarate + L-isoleucine zwitterion <-> (S)-3-methyl-2-oxovalerate + L-glutamate in the intracellular. L-Isoleucine:2-oxoglutarate aminotransferase (EC 2.6.1.42, 2.6.1.67), encoded by Entas_4300.
- H2O + L-isoleucine zwitterion + dioxygen <-> NH4(+) + hydrogen peroxide + (S)-3-methyl-2-oxovalerate in the intracellular. L-Isoleucine:oxygen oxidoreductase (deaminating) (EC 1.4.3.2), encoded by Entas_4300.
- H(+) + NADH(2-) + NH4(+) + 3-methyl-2-oxobutanoate <-> L-valine zwitterion + H2O + NAD(+) in the intracellular. L-Valine:NAD+ oxidoreductase(deaminating) (EC 1.4.1.23, 1.4.1.9), encoded by Entas_0170 or Entas_3006 or Entas_4300.
- H2O + 3-methylbut-2-enoyl-CoA <-> 3-hydroxyisovaleryl-CoA in the intracellular. 3-Hydroxyisopentyl-CoA hydro-lyase (EC 4.2.1.17), encoded by Entas_2031 or Entas_3054 or Entas_4232.
- H2O + methacrylyl-CoA <-> (S)-3-hydroxyisobutyryl-CoA in the intracellular. (S)-3-Hydroxyisobutyryl-CoA hydro-lyase (EC 4.2.1.17), encoded by Entas_2031 or Entas_3054 or Entas_4232.

Genes: Entas_0716, Entas_1204, Entas_1205, Entas_0714, Entas_0715, Entas_3549, Entas_2031, Entas_3054, Entas_4232, Entas_4300, Entas_0170, Entas_3006, Entas_3055, Entas_4233, Entas_3223

Subsystem: Valine, leucine and isoleucine degradation